One subsystem of Lreu_MM4_1A (Lactobacillus_reuteri_MM41A_GEM), a genome-scale metabolic model of Limosilactobacillus reuteri: 15 reactions and 51 genes.
The model file names no subsystems; reactions are grouped by the subsystem or pathway that their identifiers have in BiGG, VMH, KEGG or MetaCyc, so a group may be only a fragment of its pathway.

1. Enolase, EC 4.2.1.11
   D-Glycerate 2-phosphate <-> H2O + Phosphoenolpyruvate  (cytosol)
   Genes: HMPREF0536_RS02245 or lp_1920_missing

2. Pyruvate kinase, EC 2.7.1.40
   ADP + H+ + Phosphoenolpyruvate -> ATP + Pyruvate  (cytosol)
   Genes: b1854_missing or HMPREF0536_RS04790

3. L-lactate dehydrogenase, EC 1.1.1.27
   L-Lactate + NAD+ <-> H+ + NADH + Pyruvate  (cytosol)
   Genes: ((LLMG_RS07210_missing or LLMG_RS02010_missing or HMPREF0536_RS04970) or (HMPREF0536_RS06475 or HMPREF0536_RS04970)) or (HMPREF0536_RS06475 or HMPREF0536_RS01140 or HMPREF0536_RS04975 or HMPREF0536_RS04040 or HMPREF0536_RS09715 or HMPREF0536_RS04970 or (HMPREF0536_RS02135 and HMPREF0536_RS02140 and HMPREF0536_RS02145))

4. Pyruvate dehydrogenase, EC 1.2.1.-, 1.2.1.51, 1.2.4.1, 1.8.1.4, 2.3.1.12
   CoA + NAD+ + Pyruvate -> Acetyl-CoA + CO2 + NADH  (cytosol)
   Genes: (HMPREF0536_RS05395 and HMPREF0536_RS05400 and HMPREF0536_RS05405 and HMPREF0536_RS05390) or (HMPREF0536_RS05390 and HMPREF0536_RS05395 and b0114_missing) Closed in the default model.

5. Glucose-1-phosphatase, EC 3.1.3.10
   D-Glucose 1-phosphate + H2O -> D-Glucose + Phosphate  (cytosol)
   Genes: b3885_missing or b2293_missing or HMPREF0536_RS01290

6. Hexokinase (D-glucose:ATP), EC 2.7.1.1, 2.7.1.2
   ATP + D-Glucose -> ADP + D-Glucose 6-phosphate + H+  (cytosol)
   Genes: HMPREF0536_RS06145

7. Glucose-6-phosphate phosphatase, EC 3.1.3.58, 3.1.3.9
   D-Glucose 6-phosphate + H2O -> D-Glucose + Phosphate  (cytosol)
   Genes: b3826_missing or HMPREF0536_RS03055 or b2293_missing

8. Glucose-6-phosphate isomerase, EC 5.3.1.9
   D-Glucose 6-phosphate <-> D-Fructose 6-phosphate  (cytosol)
   Genes: HMPREF0536_RS02405

9. Phosphofructokinase, PfkB, EC 2.7.1.11
   ATP + D-Fructose 6-phosphate <-> ADP + D-Fructose 1,6-bisphosphate + H+  (cytosol)
   Genes: HMPREF0536_RS02325

10. Fructose-bisphosphate aldolase, EC 4.1.2.13
   D-Fructose 1,6-bisphosphate <-> Dihydroxyacetone phosphate + Glyceraldehyde 3-phosphate  (cytosol)
   Genes: HMPREF0536_RS01365

11. Triose-phosphate isomerase, EC 5.3.1.1
   Dihydroxyacetone phosphate <-> Glyceraldehyde 3-phosphate  (cytosol)
   Genes: HMPREF0536_RS01360 or HMPREF0536_RS01020 or HMPREF0536_RS02240

12. Glyceraldehyde-3-phosphate dehydrogenase, EC 1.2.1.12, 1.2.1.59
   Glyceraldehyde 3-phosphate + NAD+ + Phosphate <-> 3-Phospho-D-glyceroyl phosphate + H+ + NADH  (cytosol)
   Genes: LLMG_RS02785_missing or HMPREF0536_RS02230

13. Phosphoglycerate kinase, EC 2.7.2.3
   3-Phospho-D-glycerate + ATP <-> 3-Phospho-D-glyceroyl phosphate + ADP  (cytosol)
   Genes: HMPREF0536_RS02235

14. Fructose-bisphosphatase, EC 3.1.3.11
   D-Fructose 1,6-bisphosphate + H2O -> D-Fructose 6-phosphate + Phosphate  (cytosol)
   Genes: b2930_missing or b4232_missing or b3925_missing or HMPREF0536_RS01290

15. Phosphoglycerate mutase, EC 5.4.2.1, 5.4.2.11, 5.4.2.12
   D-Glycerate 2-phosphate <-> 3-Phospho-D-glycerate  (cytosol)
   Genes: (((HMPREF0536_RS05530 or HMPREF0536_RS10645 or LLMG_RS07955_missing) or (HMPREF0536_RS10645 or b3612_missing)) or (HMPREF0536_RS08840 or lp_0900_missing or HMPREF0536_RS09380 or lp_1785_missing or HMPREF0536_RS05530 or lp_2785_missing or lp_2868_missing or HMPREF0536_RS10645 or HMPREF0536_RS01715)) or (HMPREF0536_RS01370 or HMPREF0536_RS08325 or HMPREF0536_RS05530 or HMPREF0536_RS10645 or HMPREF0536_RS01715 or HMPREF0536_RS08840 or HMPREF0536_RS09380)

Genes: HMPREF0536_RS02245, lp_1920_missing, HMPREF0536_RS01365, b2930_missing, b4232_missing, b3925_missing, HMPREF0536_RS01290, b3885_missing, b2293_missing, b3826_missing, HMPREF0536_RS03055, LLMG_RS02785_missing, HMPREF0536_RS02230, HMPREF0536_RS06145, LLMG_RS07210_missing, LLMG_RS02010_missing, HMPREF0536_RS04970, HMPREF0536_RS06475, HMPREF0536_RS01140, HMPREF0536_RS04975, HMPREF0536_RS04040, HMPREF0536_RS09715, HMPREF0536_RS02135, HMPREF0536_RS02140, HMPREF0536_RS02145, HMPREF0536_RS05395, HMPREF0536_RS05400, HMPREF0536_RS05405, HMPREF0536_RS05390, b0114_missing, HMPREF0536_RS02325, HMPREF0536_RS02405, HMPREF0536_RS02235, HMPREF0536_RS05530, HMPREF0536_RS10645, LLMG_RS07955_missing, b3612_missing, HMPREF0536_RS08840, lp_0900_missing, HMPREF0536_RS09380, lp_1785_missing, lp_2785_missing, lp_2868_missing, HMPREF0536_RS01715, HMPREF0536_RS01370, HMPREF0536_RS08325, b1854_missing, HMPREF0536_RS04790, HMPREF0536_RS01360, HMPREF0536_RS01020, HMPREF0536_RS02240

Subsystem: Glycolysis / Gluconeogenesis